One subsystem of unknown_taxon_SEED_model (freiburgermsu/CommScores), a genome-scale metabolic model of an organism or community that the file does not name: 22 reactions and 50 genes.
The model file names no subsystems; reactions are grouped by the subsystem or pathway that their identifiers have in BiGG, VMH, KEGG or MetaCyc, so a group may be only a fragment of its pathway.

1. beta-D-Glucose:NAD+ 1-oxoreductase, EC 1.1.1.118, 1.1.1.47
   NAD + beta-D-Glucose <-> NADH + H+ + Gluconolactone  (cytosol)
   Genes: PAg1_S5_assembly.RAST.CDS.2432 or PAg1_S5_assembly.RAST.CDS.2432_mRNA

2. beta-D-Glucose:NADP+ 1-oxoreductase, EC 1.1.1.119, 1.1.1.47
   NADP + beta-D-Glucose <-> NADPH + H+ + Gluconolactone  (cytosol)
   Genes: PAg1_S5_assembly.RAST.CDS.2432 or PAg1_S5_assembly.RAST.CDS.2432_mRNA

3. D-glucose:NADP+ 1-oxidoreductase, EC 1.1.1.119, 1.1.1.360
   NADP + D-Glucose <-> NADPH + H+ + Gluconolactone  (cytosol)
   Genes: PAg1_S5_assembly.RAST.CDS.2432 or PAg1_S5_assembly.RAST.CDS.2432_mRNA

4. ATP:D-ribose 5-phosphotransferase, EC 2.7.1.15
   ATP + D-Ribose -> ADP + H+ + ribose-5-phosphate  (cytosol)
   Genes: PAg1_S5_assembly.RAST.CDS.1182 or PAg1_S5_assembly.RAST.CDS.1182_mRNA or PAg1_S5_assembly.RAST.CDS.1667 or PAg1_S5_assembly.RAST.CDS.1667_mRNA or PAg1_S5_assembly.RAST.CDS.1755 or PAg1_S5_assembly.RAST.CDS.1755_mRNA or PAg1_S5_assembly.RAST.CDS.3912 or PAg1_S5_assembly.RAST.CDS.3912_mRNA

5. D ribose 5 phosphate aldose ketose isomerase, EC 5.3.1.6
   ribose-5-phosphate <-> D-Ribulose5-phosphate  (cytosol)
   Genes: PAg1_S5_assembly.RAST.CDS.2915 or PAg1_S5_assembly.RAST.CDS.2915_mRNA

6. D-Ribulose-5-phosphate 3-epimerase, EC 5.1.3.1
   D-Ribulose5-phosphate <-> D-Xylulose5-phosphate  (cytosol)
   Genes: PAg1_S5_assembly.RAST.CDS.3267 or PAg1_S5_assembly.RAST.CDS.3267_mRNA

7. D Xylulose 5 phosphate D glyceraldehyde 3 phosphate lyase adding phosphate acetyl phosphate forming, EC 4.1.2.22, 4.1.2.9
   Phosphate + D-Xylulose5-phosphate -> H2O + Glyceraldehyde3-phosphate + Acetylphosphate  (cytosol)
   Genes: PAg1_S5_assembly.RAST.CDS.3445

8. sedoheptulose 7 phosphate D glyceraldehyde 3 phosphate glyceronetransferase, EC 2.2.1.2
   Glyceraldehyde3-phosphate + Sedoheptulose7-phosphate <-> D-fructose-6-phosphate + D-Erythrose4-phosphate  (cytosol)
   Genes: PAg1_S5_assembly.RAST.CDS.1642 or PAg1_S5_assembly.RAST.CDS.1642_mRNA or PAg1_S5_assembly.RAST.CDS.3676 or PAg1_S5_assembly.RAST.CDS.3676_mRNA

9. 2 deoxy D ribose 5 phosphate acetaldehyde lyase D glyceraldehyde 3 phosphate forming, EC 4.1.2.4
   deoxyribose-5-phosphate <-> Acetaldehyde + Glyceraldehyde3-phosphate  (cytosol)
   Genes: PAg1_S5_assembly.RAST.CDS.2983 or PAg1_S5_assembly.RAST.CDS.2983_mRNA

10. Sedoheptulose 7 phosphate D glyceraldehyde 3 phosphate glycolaldehyde transferase, EC 2.2.1.1
   Glyceraldehyde3-phosphate + Sedoheptulose7-phosphate <-> ribose-5-phosphate + D-Xylulose5-phosphate  (cytosol)
   Genes: (PAg1_S5_assembly.RAST.CDS.2923 or PAg1_S5_assembly.RAST.CDS.2923_mRNA or PAg1_S5_assembly.RAST.CDS.3675 or PAg1_S5_assembly.RAST.CDS.3675_mRNA) or (PAg1_S5_assembly.RAST.CDS.804 or PAg1_S5_assembly.RAST.CDS.804_mRNA) or (PAg1_S5_assembly.RAST.CDS.803 or PAg1_S5_assembly.RAST.CDS.803_mRNA)

11. ATP D ribose 5 phosphate diphosphotransferase, EC 2.7.6.1
   ATP + ribose-5-phosphate <-> AMP + H+ + PRPP  (cytosol)
   Genes: PAg1_S5_assembly.RAST.CDS.910 or PAg1_S5_assembly.RAST.CDS.910_mRNA

12. D-Ribose 1,5-phosphomutase, EC 5.4.2.2, 5.4.2.7
   Ribose 1-phosphate <-> ribose-5-phosphate  (cytosol)
   Genes: PAg1_S5_assembly.RAST.CDS.2981 or PAg1_S5_assembly.RAST.CDS.2981_mRNA

13. ATP:2-dehydro-3-deoxy-D-gluconate 6-phosphotransferase, EC 2.7.1.178, 2.7.1.45
   ATP + 2-keto-3-deoxygluconate -> ADP + H+ + 2-Keto-3-deoxy-6-phosphogluconate  (cytosol)
   Genes: PAg1_S5_assembly.RAST.CDS.3766 or PAg1_S5_assembly.RAST.CDS.3766_mRNA

14. 2 dehydro 3 deoxy D gluconate 6 phosphate D glyceraldehyde 3 phosphate lyase, EC 4.1.2.-, 4.1.2.14
   2-Keto-3-deoxy-6-phosphogluconate -> Pyruvate + Glyceraldehyde3-phosphate  (cytosol)
   Genes: PAg1_S5_assembly.RAST.CDS.3923

15. 2-dehydro-3-deoxy-D-gluconate D-glyceraldehyde-lyase (pyruvate-forming), EC 4.1.2.-, 4.1.2.51
   2-keto-3-deoxygluconate <-> Pyruvate + D-Glyceraldehyde  (cytosol)
   Genes: PAg1_S5_assembly.RAST.CDS.3923

16. ATP:ribose-1,5-bisphosphate phosphotransferase, EC 2.7.4.23
   ATP + Ribose 1,5-bisphosphate -> ADP + H+ + PRPP  (cytosol)
   Genes: PAg1_S5_assembly.RAST.CDS.4079 or PAg1_S5_assembly.RAST.CDS.4079_mRNA

17. 6-Phospho-D-glucono-1,5-lactone lactonohydrolase, EC 3.1.1.31
   H2O + 6-phospho-D-glucono-1-5-lactone -> H+ + 6-Phospho-D-gluconate  (cytosol)
   Genes: PAg1_S5_assembly.RAST.CDS.440 or PAg1_S5_assembly.RAST.CDS.440_mRNA

18. 6-Phospho-D-gluconate:NADP+ 2-oxidoreductase (decarboxylating), EC 1.1.1.351, 1.1.1.44
   NADP + 6-Phospho-D-gluconate -> NADPH + CO2 + D-Ribulose5-phosphate  (cytosol)
   Genes: PAg1_S5_assembly.RAST.CDS.2774 or PAg1_S5_assembly.RAST.CDS.2774_mRNA

19. 2-Deoxy-D-ribose 1-phosphate 1,5-phosphomutase, EC 5.4.2.7
   deoxyribose-1-phosphate <-> deoxyribose-5-phosphate  (cytosol)
   Genes: PAg1_S5_assembly.RAST.CDS.2981 or PAg1_S5_assembly.RAST.CDS.2981_mRNA

20. Deoxyribokinase, EC 2.7.1.15
   ADP + H+ + deoxyribose-5-phosphate <-> ATP + Thyminose  (cytosol)
   Genes: PAg1_S5_assembly.RAST.CDS.1182 or PAg1_S5_assembly.RAST.CDS.1182_mRNA or PAg1_S5_assembly.RAST.CDS.1667 or PAg1_S5_assembly.RAST.CDS.1667_mRNA or PAg1_S5_assembly.RAST.CDS.1755 or PAg1_S5_assembly.RAST.CDS.1755_mRNA or PAg1_S5_assembly.RAST.CDS.3912 or PAg1_S5_assembly.RAST.CDS.3912_mRNA

21. D-Gluconate:(acceptor) 2-oxidoreductase, EC 1.1.99.3
   FAD + H+ + GLCN <-> 2-Dehydro-D-gluconate + FADH2  (cytosol)
   Genes: (PAg1_S5_assembly.RAST.CDS.1746 or PAg1_S5_assembly.RAST.CDS.1949) and (PAg1_S5_assembly.RAST.CDS.1747 or PAg1_S5_assembly.RAST.CDS.1950) and (PAg1_S5_assembly.RAST.CDS.1745 or PAg1_S5_assembly.RAST.CDS.1948)

22. ATP:D-Gluconate 6-phosphotransferase, EC 2.7.1.12
   ATP + GLCN -> ADP + H+ + 6-Phospho-D-gluconate  (cytosol)
   Genes: PAg1_S5_assembly.RAST.CDS.3320 or PAg1_S5_assembly.RAST.CDS.3320_mRNA

Genes: PAg1_S5_assembly.RAST.CDS.2432, PAg1_S5_assembly.RAST.CDS.2432_mRNA, PAg1_S5_assembly.RAST.CDS.3923, PAg1_S5_assembly.RAST.CDS.2915, PAg1_S5_assembly.RAST.CDS.2915_mRNA, PAg1_S5_assembly.RAST.CDS.1182, PAg1_S5_assembly.RAST.CDS.1182_mRNA, PAg1_S5_assembly.RAST.CDS.1667, PAg1_S5_assembly.RAST.CDS.1667_mRNA, PAg1_S5_assembly.RAST.CDS.1755, PAg1_S5_assembly.RAST.CDS.1755_mRNA, PAg1_S5_assembly.RAST.CDS.3912, PAg1_S5_assembly.RAST.CDS.3912_mRNA, PAg1_S5_assembly.RAST.CDS.3766, PAg1_S5_assembly.RAST.CDS.3766_mRNA, PAg1_S5_assembly.RAST.CDS.3267, PAg1_S5_assembly.RAST.CDS.3267_mRNA, PAg1_S5_assembly.RAST.CDS.4079, PAg1_S5_assembly.RAST.CDS.4079_mRNA, PAg1_S5_assembly.RAST.CDS.440, PAg1_S5_assembly.RAST.CDS.440_mRNA, PAg1_S5_assembly.RAST.CDS.1642, PAg1_S5_assembly.RAST.CDS.1642_mRNA, PAg1_S5_assembly.RAST.CDS.3676, PAg1_S5_assembly.RAST.CDS.3676_mRNA, PAg1_S5_assembly.RAST.CDS.2981, PAg1_S5_assembly.RAST.CDS.2981_mRNA, PAg1_S5_assembly.RAST.CDS.2983, PAg1_S5_assembly.RAST.CDS.2983_mRNA, PAg1_S5_assembly.RAST.CDS.910, PAg1_S5_assembly.RAST.CDS.910_mRNA, PAg1_S5_assembly.RAST.CDS.2774, PAg1_S5_assembly.RAST.CDS.2774_mRNA, PAg1_S5_assembly.RAST.CDS.1746, PAg1_S5_assembly.RAST.CDS.1949, PAg1_S5_assembly.RAST.CDS.1747, PAg1_S5_assembly.RAST.CDS.1950, PAg1_S5_assembly.RAST.CDS.1745, PAg1_S5_assembly.RAST.CDS.1948, PAg1_S5_assembly.RAST.CDS.3445, PAg1_S5_assembly.RAST.CDS.2923, PAg1_S5_assembly.RAST.CDS.2923_mRNA, PAg1_S5_assembly.RAST.CDS.3675, PAg1_S5_assembly.RAST.CDS.3675_mRNA, PAg1_S5_assembly.RAST.CDS.804, PAg1_S5_assembly.RAST.CDS.804_mRNA, PAg1_S5_assembly.RAST.CDS.803, PAg1_S5_assembly.RAST.CDS.803_mRNA, PAg1_S5_assembly.RAST.CDS.3320, PAg1_S5_assembly.RAST.CDS.3320_mRNA

Subsystem: Pentose phosphate pathway